Nostoc-punctiforme (paromita98/RECONSTRUCTION-OF-GENOME-SCALE-METABOLIC-MODEL): lipid IVA biosynthesis (2,3-diamino-2,3-dideoxy-D-glucopyranose-containing)
Organism: Nostoc punctiforme
5 reactions and 2 genes.

1. UDP-3-O-[(3R)-3-hydroxymyristoyl]-N-acetylglucosamine amidohydrolase, EC 3.5.1.108
   H2O + UDP-3-O-(beta-hydroxymyristoyl)-N-acetylglucosamine <=> Acetate + UDP-3-O-(beta-hydroxymyristoyl)-D-glucosamine  (cytosol)
   Genes: NC_010628_1_3627587_3628414
   KEGG R04587; MetaNetX MNXR105110

2. (3R)-3-hydroxymyristoyl-[acyl-carrier protein]:UDP-3-O-[(3R)-3-hydroxymyristoyl]-alpha-D-glucosamine N-acetyltransferase, EC 2.3.1.191
   UDP-3-O-(beta-hydroxymyristoyl)-D-glucosamine + HMA => H+ + UDP-2,3-bis(3-hydroxytetradecanoyl)glucosamine + ACP  (cytosol)
   KEGG R04550; MetaNetX MNXR105007

3. UDP-2,3-bis[(3R)-3-hydroxymyristoyl]-alpha-D-glucosamine 2,3-bis[(3R)-3-hydroxymyristoyl]-beta-D-glucosaminyl 1-phosphate phosphohydrolase, EC 3.6.1.54
   H2O + UDP-2,3-bis(3-hydroxytetradecanoyl)glucosamine => 2 H+ + UMP + Lipid X  (cytosol)
   KEGG R04549; MetaNetX MNXR105170

4. UDP-2,3-bis(3-hydroxytetradecanoyl)glucosamine:2,3-bis-(3-hydroxytetradecanoyl)-alpha-D-glucosaminyl-1-phosphate 2,3-bis(3-hydroxytetradecanoyl)-glucosaminyltransferase, EC 2.4.1.182
   UDP-2,3-bis(3-hydroxytetradecanoyl)glucosamine + Lipid X <=> UDP + Lipid A disaccharide  (cytosol)
   Genes: NC_010628_1_3630330_3631472
   KEGG R04606; MetaNetX MNXR101119

5. ATP:2,3,2',3'-tetrakis(3-hydroxytetradecanoyl)-D-glucosaminyl-beta-D-1,6-glucosaminyl-alpha-phosphate 4-O'-phosphotransferase, EC 2.7.1.130
   ATP + Lipid A disaccharide => H+ + ADP + Lipid IV(A)  (cytosol)
   KEGG R04657; MetaNetX MNXR104762

Genes: NC_010628_1_3627587_3628414, NC_010628_1_3630330_3631472